One subsystem of Serratia_liquefaciens_S45_bc45__testmultiplegenomes_RAST_fbamodel_SEED_model (TheMEMOLab/SalmonMicrobialGenomeAtlas_SMGA), a genome-scale metabolic model of Serratia liquefaciens: 8 reactions and 7 genes.
The model file names no subsystems; reactions are grouped by the subsystem or pathway that their identifiers have in BiGG, VMH, KEGG or MetaCyc, so a group may be only a fragment of its pathway.

reaction | equation | compartment | EC | gene rule | PMID
5-methyltetrahydrofolate:NADP+ oxidoreductase | NADP + 5-Methyltetrahydrofolate <=> NADPH + H+ + 5-10-Methylenetetrahydrofolate | cytosol_0 | 1.5.1.20 | Serratia_liquefaciens_S45_bc45__testmultiplegenomes.RAST.CDS.2071 | -
5,10-methylenetetrahydrofolate:NADP+ oxidoreductase | NADP + 5-10-Methylenetetrahydrofolate <=> NADPH + 5-10-Methenyltetrahydrofolate | cytosol_0 | 1.5.1.5 | Serratia_liquefaciens_S45_bc45__testmultiplegenomes.RAST.CDS.726 | -
5,10-Methenyltetrahydrofolate 5-hydrolase(decyclizing) | H2O + 5-10-Methenyltetrahydrofolate <=> H+ + 10-Formyltetrahydrofolate | cytosol_0 | 3.5.4.9 | Serratia_liquefaciens_S45_bc45__testmultiplegenomes.RAST.CDS.726 | -
rxn03005 | 2 H+ + Tetrahydrofolate + N-Formyl-GAR <=> H2O + 5-10-Methenyltetrahydrofolate + GAR | cytosol_0 | 2.1.2.2 | Serratia_liquefaciens_S45_bc45__testmultiplegenomes.RAST.CDS.3303 | -
S Aminomethyldihydrolipoylprotein 6S tetrahydrofolate aminomethyltransferase ammonia forming | H2O + 5-10-Methenyltetrahydrofolate <=> H+ + 5-Formyltetrahydrofolate | cytosol_0 | 2.1.2.10 | Serratia_liquefaciens_S45_bc45__testmultiplegenomes.RAST.CDS.3178 | -
5-Formyltetrahydrofolate cyclo-ligase (ADP-forming) | ATP + 5-Formyltetrahydrofolate => ADP + Phosphate + 5-10-Methenyltetrahydrofolate | cytosol_0 | 6.3.3.2 | Serratia_liquefaciens_S45_bc45__testmultiplegenomes.RAST.CDS.2875 | -
5,6,7,8-Tetrahydrofolate:NADP+ oxidoreductase | NADP + Tetrahydrofolate <=> NADPH + H+ + Dihydrofolate | cytosol_0 | 1.5.1.3 | Serratia_liquefaciens_S45_bc45__testmultiplegenomes.RAST.CDS.4455 or Serratia_liquefaciens_S45_bc45__testmultiplegenomes.RAST.CDS.1187 | -
Dihydrofolate:NADP+ oxidoreductase | NADP + Dihydrofolate <=> NADPH + H+ + Folate | cytosol_0 | 1.5.1.3 | Serratia_liquefaciens_S45_bc45__testmultiplegenomes.RAST.CDS.4455 or Serratia_liquefaciens_S45_bc45__testmultiplegenomes.RAST.CDS.1187 | -

Genes: Serratia_liquefaciens_S45_bc45__testmultiplegenomes.RAST.CDS.2071, Serratia_liquefaciens_S45_bc45__testmultiplegenomes.RAST.CDS.726, Serratia_liquefaciens_S45_bc45__testmultiplegenomes.RAST.CDS.2875, Serratia_liquefaciens_S45_bc45__testmultiplegenomes.RAST.CDS.3303, Serratia_liquefaciens_S45_bc45__testmultiplegenomes.RAST.CDS.3178, Serratia_liquefaciens_S45_bc45__testmultiplegenomes.RAST.CDS.4455, Serratia_liquefaciens_S45_bc45__testmultiplegenomes.RAST.CDS.1187

Subsystem: One carbon pool by folate